# Cardiolipin Biosynthesis CL(a-13:0/i-16:0/18:2(9Z,11Z)/i-18:0)[rac] (SMP0438971)

Organism: Homo sapiens
Category: Metabolite Pathway / Metabolic

## Description
Cardiolipin (CL) is an important component of the inner mitochondrial membrane where it constitutes about 20% of the total lipid composition. It is essential for the optimal function of numerous enzymes that are involved in mitochondrial energy metabolism (Wikipedia). Cardiolipin biosynthesis occurs mainly in the mitochondria, but there also exists an alternative synthesis route for CDP-diacylglycerol that takes place in the endoplasmic reticulum. This second route may supplement this pathway. All membrane-localized enzymes are coloured dark green in the image. First, dihydroxyacetone phosphate (or glycerone phosphate) from glycolysis is used by the cytosolic enzyme glycerol-3-phosphate dehydrogenase [NAD(+)] to synthesize sn-glycerol 3-phosphate. Second, the mitochondrial outer membrane enzyme glycerol-3-phosphate acyltransferase esterifies an acyl-group to the sn-1 position of sn-glycerol 3-phosphate to form 1-acyl-sn-glycerol 3-phosphate (lysophosphatidic acid or LPA). Third, the enzyme 1-acyl-sn-glycerol-3-phosphate acyltransferase converts LPA into phosphatidic acid (PA or 1,2-diacyl-sn-glycerol 3-phosphate) by esterifying an acyl-group to the sn-2 position of the glycerol backbone. PA is then transferred to the inner mitochondrial membrane to continue cardiolipin synthesis. Fourth, magnesium-dependent phosphatidate cytidylyltransferase catalyzes the conversion of PA into CDP-diacylglycerol. Fifth, CDP-diacylglycerol--glycerol-3-phosphate 3-phosphatidyltransferase synthesizes phosphatidylglycerophosphate (PGP). Sixth, phosphatidylglycerophosphatase and protein-tyrosine phosphatase dephosphorylates PGP to form phosphatidylglycerol (PG). Last, cardiolipin synthase catalyzes the synthesis of cardiolipin by transferring a phosphatidyl group from a second CDP-diacylglycerol to PG. It requires a divalent metal cation cofactor.

## References
PMID 16678169, PMID 21173190, PMID 16460752, PMID 24549054, PMID 7772607, PMID 14702039, PMID 17974005